glycolysis IV (plant cytosol) in an organism or community that the file does not name
Subsystem of B22L (wtscott31/megasphaera-mjr8396c-gem), a genome-scale metabolic model of an organism or community that the file does not name. It holds 34 reactions and 7 genes.

1. 2-phospho-D-glycerate hydro-lyase (phosphoenolpyruvate-forming) (rxn00459_c0), EC 4.2.1.11
   2-Phospho-D-glycerate ⇌ H2O + Phosphoenolpyruvate  (cytosol)
   Genes: NZ_CP007443_1_694

2. ATP:pyruvate 2-O-phosphotransferase (rxn00148_c0), EC 2.7.1.40
   H+ + ADP + Phosphoenolpyruvate → Pyruvate + ATP  (cytosol)
   Genes: NZ_CP007443_1_727

3. GTP:pyruvate 2-O-phosphotransferase (rxn00304_c0), EC 2.7.1.40
   H+ + Phosphoenolpyruvate + GDP → Pyruvate + GTP  (cytosol)
   Genes: NZ_CP007443_1_727

4. CTP:pyruvate 2-O-phosphotransferase (rxn00411_c0), EC 2.7.1.40
   H+ + Phosphoenolpyruvate + CDP → Pyruvate + CTP  (cytosol)
   Genes: NZ_CP007443_1_727

5. CTP:D-fructose-6-phosphate 1-phosphotransferase (rxn00554_c0), EC 2.7.1.11
   CTP + D-fructose-6-phosphate → H+ + CDP + D-fructose-1,6-bisphosphate  (cytosol)

6. D-fructose-1,6-bisphosphate D-glyceraldehyde-3-phosphate-lyase (glycerone-phosphate-forming) (rxn00786_c0), EC 4.1.2.13
   D-fructose-1,6-bisphosphate ⇌ Glycerone-phosphate + Glyceraldehyde3-phosphate  (cytosol)
   Genes: NZ_CP007443_1_53

7. D-glyceraldehyde-3-phosphate aldose-ketose-isomerase (rxn00747_c0), EC 5.3.1.1
   Glyceraldehyde3-phosphate ⇌ Glycerone-phosphate  (cytosol)
   Genes: NZ_CP007443_1_895

8. Sedoheptulose 1,7-bisphosphate D-glyceraldehyde-3-phosphate-lyase (rxn01334_c0), EC 4.1.2.13
   Sedoheptulose 1,7-bisphosphate ⇌ D-Erythrose4-phosphate + Glycerone-phosphate  (cytosol)
   Genes: NZ_CP007443_1_53

9. D-Fructose 1-phosphate D-glyceraldehyde-3-phosphate-lyase (rxn01870_c0), EC 4.1.2.13
   D-fructose-1-phosphate ⇌ Glycerone-phosphate + D-Glyceraldehyde  (cytosol)
   Genes: NZ_CP007443_1_53

10. beta-D-fructose-1,6-bisphosphate D-glyceraldehyde-3-phosphate-lyase (glycerone-phosphate-forming) (rxn15116_c0), EC 4.1.2.13
   1,6-di-O-phosphonato-beta-D-fructofuranose ⇌ Glycerone-phosphate + Glyceraldehyde3-phosphate  (cytosol)
   Genes: NZ_CP007443_1_53

11. D-Glyceraldehyde-3-phosphate:NAD+ oxidoreductase(phosphorylating) (rxn00781_c0), EC 1.2.1.12
   Phosphate + NAD + Glyceraldehyde3-phosphate ⇌ H+ + NADH + 1,3-Bisphospho-D-glycerate  (cytosol)
   Genes: NZ_CP007443_1_1141

12. ATP:3-phospho-D-glycerate 1-phosphotransferase (rxn01100_c0), EC 2.7.2.3
   ATP + 3-Phosphoglycerate ⇌ ADP + 1,3-Bisphospho-D-glycerate  (cytosol)
   Genes: NZ_CP007443_1_896

13. CTP:Sedoheptulose 7-phosphate 1-phosphotransferase (rxn01346_c0), EC 2.7.1.11
   CTP + Sedoheptulose7-phosphate → H+ + CDP + Sedoheptulose 1,7-bisphosphate  (cytosol)

14. CTP:D-Tagatose 6-phosphate 1-phosphotransferase (rxn02315_c0), EC 2.7.1.11
   CTP + D-Tagatose 6-phosphate → H+ + CDP + D-Tagatose 1,6-biphosphate  (cytosol)

15. CTP:D-fructose-6-phosphate 1-phosphotransferase (rxn15063_c0), EC 2.7.1.11
   CTP + 6-O-phosphonato-beta-D-fructofuranose → H+ + CDP + 1,6-di-O-phosphonato-beta-D-fructofuranose  (cytosol)

16. UTP:pyruvate 2-O-phosphotransferase (rxn00460_c0), EC 2.7.1.40
   H+ + UDP + Phosphoenolpyruvate → Pyruvate + UTP  (cytosol)
   Genes: NZ_CP007443_1_727

17. UTP:D-fructose-6-phosphate 1-phosphotransferase (rxn00556_c0), EC 2.7.1.11
   UTP + D-fructose-6-phosphate → H+ + UDP + D-fructose-1,6-bisphosphate  (cytosol)

18. UTP:Sedoheptulose 7-phosphate 1-phosphotransferase (rxn01347_c0), EC 2.7.1.11
   UTP + Sedoheptulose7-phosphate → H+ + UDP + Sedoheptulose 1,7-bisphosphate  (cytosol)

19. UTP:D-Tagatose 6-phosphate 1-phosphotransferase (rxn02316_c0), EC 2.7.1.11
   UTP + D-Tagatose 6-phosphate → H+ + UDP + D-Tagatose 1,6-biphosphate  (cytosol)

20. UTP:D-fructose-6-phosphate 1-phosphotransferase (rxn15065_c0), EC 2.7.1.11
   UTP + 6-O-phosphonato-beta-D-fructofuranose → H+ + UDP + 1,6-di-O-phosphonato-beta-D-fructofuranose  (cytosol)

21. ITP:pyruvate 2-O-phosphotransferase (rxn00517_c0), EC 2.7.1.40
   H+ + Phosphoenolpyruvate + IDP → Pyruvate + ITP  (cytosol)
   Genes: NZ_CP007443_1_727

22. ITP:D-fructose-6-phosphate 1-phosphotransferase (rxn00557_c0), EC 2.7.1.11
   ITP + D-fructose-6-phosphate → H+ + IDP + D-fructose-1,6-bisphosphate  (cytosol)

23. ITP:Sedoheptulose 7-phosphate 1-phosphotransferase (rxn01348_c0), EC 2.7.1.11
   ITP + Sedoheptulose7-phosphate → H+ + IDP + Sedoheptulose 1,7-bisphosphate  (cytosol)

24. ITP:D-Tagatose 6-phosphate 1-phosphotransferase (rxn02317_c0), EC 2.7.1.11
   ITP + D-Tagatose 6-phosphate → H+ + IDP + D-Tagatose 1,6-biphosphate  (cytosol)

25. ITP:D-fructose-6-phosphate 1-phosphotransferase (rxn15066_c0), EC 2.7.1.11
   ITP + 6-O-phosphonato-beta-D-fructofuranose → H+ + IDP + 1,6-di-O-phosphonato-beta-D-fructofuranose  (cytosol)

26. dATP:pyruvate 2-O-phosphotransferase (rxn00840_c0), EC 2.7.1.40
   H+ + Phosphoenolpyruvate + dADP → Pyruvate + dATP  (cytosol)
   Genes: NZ_CP007443_1_727

27. dGTP:pyruvate 2-O-phosphotransferase (rxn01354_c0), EC 2.7.1.40
   H+ + Phosphoenolpyruvate + dGDP → Pyruvate + dGTP  (cytosol)
   Genes: NZ_CP007443_1_727

28. NTP:pyruvate O2-phosphotransferase (rxn01667_c0), EC 2.7.1.40
   H+ + Phosphoenolpyruvate + NDP → Pyruvate + NTP  (cytosol)
   Genes: NZ_CP007443_1_727

29. ATP:D-fructose-6-phosphate 1-phosphotransferase (rxn00545_c0), EC 2.7.1.11
   ATP + D-fructose-6-phosphate → H+ + ADP + D-fructose-1,6-bisphosphate  (cytosol)

30. 2-Phospho-D-glycerate 2,3-phosphomutase (rxn01106_c0), EC 5.4.2.11
   2-Phospho-D-glycerate ⇌ 3-Phosphoglycerate  (cytosol)
   Genes: NZ_CP007443_1_387

31. ATP:Sedoheptulose 7-phosphate 1-phosphotransferase (rxn01343_c0), EC 2.7.1.11
   ATP + Sedoheptulose7-phosphate → H+ + ADP + Sedoheptulose 1,7-bisphosphate  (cytosol)

32. ATP:D-tagatose-6-phosphate 1-phosphotransferase (rxn02314_c0), EC 2.7.1.11
   ATP + D-Tagatose 6-phosphate → H+ + ADP + D-Tagatose 1,6-biphosphate  (cytosol)

33. 3-Phospho-D-erythronate hydro-lyase (rxn02936_c0), EC 4.2.1.11
   3-Phospho-D-erythronate ⇌ H2O + Phosphoenol-4-deoxy-3-tetrulosonate  (cytosol)
   Genes: NZ_CP007443_1_694

34. ATP:D-fructose-6-phosphate 1-phosphotransferase (rxn15493_c0), EC 2.7.1.11
   ATP + 6-O-phosphonato-beta-D-fructofuranose → H+ + ADP + 1,6-di-O-phosphonato-beta-D-fructofuranose  (cytosol)